One subsystem of v4.1.2 (Halion1/dFBA-Y.lipo), a genome-scale metabolic model of Yarrowia lipolytica: 33 reactions and 19 genes.

1. adenosylmethionine decarboxylase, EC 4.1.1.50
   H+ + S-adenosyl-L-methionine → CO2 + S-adenosylmethioninamine  (cytoplasm)
   Genes: YALI0E20361g
   Evidence: PMID 3087344
   KEGG R00178
   Note: Reaction included due to orthology with S. cerevisiae gene, added by getModelFromHomology

2. spermidine synthase, EC 2.5.1.16
   putrescine + S-adenosylmethioninamine → 5'-S-methyl-5'-thioadenosine + H+ + spermidine  (cytoplasm)
   Genes: YALI0E04763g or YALI0E33143g
   KEGG R01920

3. spermine synthase, EC 2.5.1.22
   S-adenosylmethioninamine + spermidine → 5'-S-methyl-5'-thioadenosine + H+ + spermine  (cytoplasm)
   Genes: YALI0E04763g or YALI0E33143g
   KEGG R02869

4. poylamine oxidase, EC 1.5.3.17
   H2O + oxygen + spermine → hydrogen peroxide + spermidine + 3-aminopropanal  (cytoplasm)
   Genes: YALI0B23430g
   Evidence: PMID 12670477
   Note: Reaction curated in iYali4.0

5. aldehyde dehydrogenase (acetylaldehyde, NAD), EC 1.2.1.5
   acetaldehyde + H2O + NAD → acetate + 2 H+ + NADH  (mitochondrion)
   Genes: YALI0C03025g or YALI0D07942g or YALI0E00264g or YALI0F04444g
   Evidence: PMID 15256563
   KEGG R00710
   Note: Reaction included due to orthology with S. cerevisiae gene, added by getModelFromHomology

6. aldehyde dehydrogenase (acetylaldehyde, NADP), EC 1.2.1.5
   acetaldehyde + H2O + NADP(+) → acetate + 2 H+ + NADPH  (mitochondrion)
   Genes: YALI0C03025g or YALI0D07942g or YALI0E00264g or YALI0F04444g
   Evidence: PMID 15256563
   KEGG R00711
   Note: Reaction included due to orthology with S. cerevisiae gene, added by getModelFromHomology

7. aldehyde dehydrogenase (indole-3-acetaldehyde, NAD), EC 1.2.1.5
   H2O + indol-3-ylacetaldehyde + NAD → 2 H+ + indole-3-acetate + NADH  (mitochondrion)
   Genes: YALI0C03025g or YALI0D07942g or YALI0E00264g or YALI0F04444g
   KEGG R02678
   Note: Reaction included due to orthology with S. cerevisiae gene, added by getModelFromHomology

8. aldehyde dehydrogenase (indole-3-acetaldehyde, NADP), EC 1.2.1.5
   H2O + indol-3-ylacetaldehyde + NADP(+) → 2 H+ + indole-3-acetate + NADPH  (mitochondrion)
   Genes: YALI0C03025g or YALI0D07942g or YALI0E00264g or YALI0F04444g
   Evidence: PMID 9675847
   Note: Reaction included due to orthology with S. cerevisiae gene, added by getModelFromHomology

9. Aminobutyraldehyde dehydrogenase, EC 1.2.1.5
   4-aminobutanal + H2O + NAD → gamma-aminobutyrate + 2 H+ + NADH  (mitochondrion)
   Genes: YALI0C03025g or YALI0D07942g or YALI0E00264g or YALI0F04444g
   KEGG R02549

10. arginase, EC 3.5.3.1
   H2O + L-arginine → ornithine + urea  (cytoplasm)
   Genes: YALI0E07535g
   Note: Reaction included due to orthology and bidirectional BLAST with S. cerevisiae gene, added by getModelFromHomology

11. ornithine decarboxylase, EC 4.1.1.17
   H+ + ornithine → CO2 + putrescine  (cytoplasm)
   Genes: YALI0B11330g
   Note: Reaction included due to bidirectional BLAST with S. cerevisiae gene, added by getModelFromHomology

12. ornithine transaminase, EC 2.6.1.13
   2-oxoglutarate + ornithine → L-glutamate + L-glutamic 5-semialdehyde  (cytoplasm)
   Genes: YALI0C04433g
   Note: Reaction included due to orthology and bidirectional BLAST with S. cerevisiae gene, added by getModelFromHomology

13. aspartate transaminase, EC 2.6.1.1
   2-oxoglutarate + L-aspartate ⇌ L-glutamate + oxaloacetate  (cytoplasm)
   Genes: YALI0B02178g or YALI0F29337g
   Evidence: PMID 1859361
   KEGG R00355
   Note: Reaction included due to bidirectional BLAST with S. cerevisiae gene, added by getModelFromHomology

14. glutamate 5-kinase, EC 2.7.2.11
   ATP + L-glutamate → ADP + L-gamma-glutamyl phosphate  (cytoplasm)
   Genes: YALI0A19206g
   KEGG R00239
   Note: Reaction included due to orthology and bidirectional BLAST with S. cerevisiae gene, added by getModelFromHomology

15. glutamate-5-semialdehyde dehydrogenase, EC 1.2.1.41
   H+ + L-gamma-glutamyl phosphate + NADPH → L-glutamic 5-semialdehyde + NADP(+) + phosphate  (cytoplasm)
   Genes: YALI0E30481g
   KEGG R03313
   Note: Reaction included due to orthology and bidirectional BLAST with S. cerevisiae gene, added by getModelFromHomology

16. L-Glutamate 5-semialdehyde:NAD+ oxidoreductase, EC 1.5.1.12
   H2O + L-glutamic 5-semialdehyde + NAD ⇌ H+ + L-glutamate + NADH  (cytoplasm)
   Genes: YALI0B09647g
   Note: Reaction included from KEGG

17. aldehyde dehydrogenase (acetaldehyde, NADP), EC 1.2.1.4
   acetaldehyde + H2O + NADP(+) → acetate + 2 H+ + NADPH  (cytoplasm)
   Genes: YALI0C03025g or YALI0D07942g or YALI0E00264g or YALI0F04444g
   Evidence: PMID 15256563
   KEGG R00711
   Note: Reaction included due to orthology with S. cerevisiae gene, added by getModelFromHomology

18. aldehyde dehydrogenase (indole-3-acetaldehyde, NADP), EC 1.2.1.4
   H2O + indol-3-ylacetaldehyde + NADP(+) → 2 H+ + indole-3-acetate + NADPH  (cytoplasm)
   Genes: YALI0C03025g or YALI0D07942g or YALI0E00264g or YALI0F04444g
   Note: Reaction included due to orthology with S. cerevisiae gene, added by getModelFromHomology

19. cytosine deaminase, EC 3.5.4.1
   cytosine + H+ + H2O → ammonium + uracil  (cytoplasm)
   Genes: YALI0F22517g
   Note: Reaction included due to orthology with S. cerevisiae gene, added by getModelFromHomology

20. L-1-pyrroline-3-hydroxy-5-carboxylate dehydrogenase, EC 1.2.1.88
   1-pyrroline-3-hydroxy-5-carboxylic acid + 2 H2O + NAD ⇌ erythro-4-hydroxy-L-glutamic acid + H+ + NADH  (mitochondrion)
   Genes: YALI0B09647g
   KEGG R04444
   Note: Reaction included due to orthology and bidirectional BLAST with S. cerevisiae gene, added by getModelFromHomology

21. L-4-hydroxyglutamate semialdehyde dehydrogenase, EC 1.2.1.88
   H2O + L-4-hydroxyglutamic semialdehyde + NAD ⇌ erythro-4-hydroxy-L-glutamic acid + 2 H+ + NADH  (mitochondrion)
   Genes: YALI0B09647g
   KEGG R05051
   Note: Reaction included due to orthology and bidirectional BLAST with S. cerevisiae gene, added by getModelFromHomology

22. L-erythro-4-hydroxyglutamate:2-oxoglutarate aminotransferase, EC 2.6.1.1
   2-oxoglutarate + erythro-4-hydroxy-L-glutamic acid → L-glutamate + 4-hydroxy-2-oxoglutarate  (mitochondrion)
   Genes: YALI0B02178g or YALI0F29337g
   Note: Reaction included due to orthology with S. cerevisiae gene

23. 1-pyrroline-5-carboxylate dehydrogenase, EC 1.2.1.88
   1-pyrroline-5-carboxylate + 2 H2O + NAD ⇌ H+ + L-glutamate + NADH  (mitochondrion)
   Genes: YALI0B09647g
   Evidence: PMID 387737
   Note: Reaction included due to orthology and bidirectional BLAST with S. cerevisiae gene, added by getModelFromHomology

24. aspartate transaminase, EC 2.6.1.1
   L-glutamate + oxaloacetate → 2-oxoglutarate + L-aspartate  (mitochondrion)
   Genes: YALI0B02178g or YALI0F29337g
   Evidence: PMID 1482685
   KEGG R00355
   Note: Reaction included due to orthology with S. cerevisiae gene

25. L-erythro-4-hydroxyglutamate:2-oxoglutarate aminotransferase, EC 2.6.1.1
   2-oxoglutarate + erythro-4-hydroxy-L-glutamic acid → L-glutamate + 4-hydroxy-2-oxoglutarate  (cytoplasm)
   Genes: YALI0B02178g or YALI0F29337g
   Note: Reaction included due to bidirectional BLAST with S. cerevisiae gene, added by getModelFromHomology

26. L-hydroxyproline reductase (NADP), EC 1.5.1.2
   1-pyrroline-3-hydroxy-5-carboxylic acid + 2 H+ + NADPH → L-proline + NADP(+)  (cytoplasm)
   Genes: YALI0B14399g
   KEGG R03293
   Note: Reaction included due to orthology with S. cerevisiae gene, added by getModelFromHomology

27. poylamine oxidase, EC 1.5.3.17
   H2O + oxygen + N(1)-acetylspermine → hydrogen peroxide + 3-aminopropanal + N(1)-acetylspermidine  (cytoplasm)
   Genes: YALI0B23430g
   Evidence: PMID 12670477
   Note: Reaction curated in iYali4.0

28. polyamine oxidase, EC 1.5.3.17
   H2O + oxygen + N(1)-acetylspermidine → hydrogen peroxide + 3-aminopropanal + N-acetylputrescine  (cytoplasm)
   Genes: YALI0B23430g
   Evidence: PMID 12670477
   Note: Reaction curated in iYali4.0

29. proline oxidase (NAD), EC 1.5.5.2
   FAD + L-proline → 1-pyrroline-5-carboxylate + FADH2  (mitochondrion)
   Genes: YALI0B09625g
   Note: Reaction included due to orthology with S. cerevisiae gene, added by getModelFromHomology

30. pyrroline-5-carboxylate reductase, EC 1.5.1.2
   1-pyrroline-5-carboxylate + 2 H+ + NADPH → L-proline + NADP(+)  (cytoplasm)
   Genes: YALI0B14399g
   Note: Reaction included due to orthology with S. cerevisiae gene, added by getModelFromHomology

31. aspartate transaminase, EC 2.6.1.1
   2-oxoglutarate + L-aspartate ⇌ L-glutamate + oxaloacetate  (peroxisome)
   Genes: YALI0B02178g or YALI0F29337g
   Evidence: PMID 9288922
   KEGG R00355
   Note: Reaction included due to bidirectional BLAST with S. cerevisiae gene, added by getModelFromHomology

32. tyrosine transaminase, EC 2.6.1.1
   3-(4-hydroxyphenyl)pyruvate + L-glutamate → 2-oxoglutarate + L-tyrosine  (peroxisome)
   Genes: YALI0B02178g or YALI0F29337g
   KEGG R00734
   Note: Reaction included due to bidirectional BLAST with S. cerevisiae gene, added by getModelFromHomology

33. L-erythro-4-hydroxyglutamate:2-oxoglutarate aminotransferase, EC 2.6.1.1
   2-oxoglutarate + erythro-4-hydroxy-L-glutamic acid → 4-hydroxy-2-oxoglutarate + L-glutamate  (peroxisome)
   Genes: YALI0B02178g or YALI0F29337g
   Note: Reaction included due to bidirectional BLAST with S. cerevisiae gene, added by getModelFromHomology

Subsystem: Arginine and proline metabolism